Pathway: Quorum sensing - Helicobacter cetorum MIT 99-5656
KEGG pathway hcm02024
Organism: Helicobacter cetorum MIT 99-5656 (Prokaryotes > Bacteria > Campylobacterota > Helicobacter)
Projected from a reference pathway through KEGG orthologs, so not all of it need apply to this organism.
Class: Cellular Processes > Cellular community - prokaryotes

[Genes]
HCD_00540: anthranilate synthase component I [K01657; EC 4.1.3.27]
HCD_00545: anthranilate synthase component II [K01658; EC 4.1.3.27]
HCD_07750: phospho-2-dehydro-3-deoxyheptonate aldolase [K01626; EC 2.5.1.54]
ribA (HCD_05665): GTP cyclohydrolase II [K01497; EC 3.5.4.25]
HCD_04485: diaminohydroxyphosphoribosylaminopyrimidine deaminase / 5-amino-6-(5-phosphoribosylamino)uracil reductase [K11752; EC 3.5.4.26, 1.1.1.193]
HCD_00815: membrane protein insertase [K03217]
secE (HCD_02900): preprotein translocase subunit SecE [K03073]
secG (HCD_00385): preprotein translocase subunit SecG [K03075]
secY (HCD_03980): preprotein translocase subunit SecY [K03076]
yajC (HCD_03880): preprotein translocase subunit YajC [K03210]
HCD_05560: preprotein translocase subunit SecA [K03070; EC 7.4.2.8]
HCD_06925: signal recognition particle-docking protein FtsY [K03110]
HCD_07870: signal recognition particle protein [K03106; EC 3.6.5.4]
